Atrazine degradation in Lactobacillus amylovorus CAG:719
Subsystem of Lactobacillus amylovorus CAG:719 (Tjmoutinho/Lactobacillus), a genome-scale metabolic model of Lactobacillus amylovorus CAG:719. It holds 4 reactions and 3 genes.
The model file names no subsystems; reactions are grouped by the subsystem or pathway that their identifiers have in BiGG, VMH, KEGG or MetaCyc, so a group may be only a fragment of its pathway.

- H2O + H+ + Cyromazine <=> NH3 + N-Cyclopropylammeline in the cytosol. rxn04779 (EC 3.5.4.-), encoded by 1263084_._3_._peg_._446.
- H2O + H+ + N-Cyclopropylammeline <=> NH3 + N-Cyclopropylammelide in the cytosol. rxn04780 (EC 3.5.4.-), encoded by 1263084_._3_._peg_._446.
- H2O + H+ + N-Cyclopropylammelide <=> Cyanuric acid + Cyclopropylamine in the cytosol. rxn04781 (EC 3.5.4.-), encoded by 1263084_._3_._peg_._446.
- H2O + Biuret <=> NH3 + Allophanate in the cytosol. biuret amidohydrolase (EC 3.5.1.84), encoded by 1263084_._3_._peg_._1476 or 1263084_._3_._peg_._1653.

Genes: 1263084_._3_._peg_._446, 1263084_._3_._peg_._1476, 1263084_._3_._peg_._1653